glucosylglycerol biosynthesis in an organism or community that the file does not name
Subsystem of GCA_036503815.1 (dienerlab/2026_strain_course), a genome-scale metabolic model of an organism or community that the file does not name. It holds 10 reactions and 7 genes.

reaction | equation | compartment | EC | gene rule | PMID
rxn00611_c0: sn-Glycerol-3-phosphate:NAD+ 2-oxidoreductase | H+ + NADH + Glycerone-phosphate -> NAD + Glycerol-3-phosphate | cytosol | 1.1.1.94 | AP027764_1_112 | -
rxn03635_c0: ADP-glucose:sn-glycerol-3-phosphate 2-b-D-glucosyltransferase | H+ + Glycerol-3-phosphate + ADPglucose <-> ADP + 2-(beta-D-Glucosyl)-sn-glycerol 3-phosphate | cytosol | 2.4.1.213 | AP027764_1_1981 | -
rxn04038_c0: 2-(beta-D-glucosyl)-sn-glycerol-3-phosphate phosphohydrolase | H2O + 2-(beta-D-Glucosyl)-sn-glycerol 3-phosphate -> Phosphate + H+ + 2-(beta-D-Glucosyl)-sn-glycerol | cytosol | 3.1.3.69 | - | -
rxn00612_c0: sn-Glycerol-3-phosphate:NADP+ 2-oxidoreductase | H+ + NADPH + Glycerone-phosphate -> NADP + Glycerol-3-phosphate | cytosol | 1.1.1.94 | AP027764_1_112 | -
rxn00695_c0: ATP:alpha-D-glucose-1-phosphate adenylyltransferase | ATP + Glucose-1-phosphate <-> PPi + ADPglucose | cytosol | 2.7.7.27 | AP027764_1_330 | -
rxn00704_c0: alpha-D-Glucose 1-phosphate 1,6-phosphomutase | Glucose-1-phosphate <-> D-glucose-6-phosphate | cytosol | 5.4.2.2 | AP027764_1_1757 or AP027764_1_1772 or AP027764_1_3145 | -
rxn00778_c0: D-Ribose 1,5-phosphomutase | Ribose 1-phosphate <-> ribose-5-phosphate | cytosol | 5.4.2.2 | AP027764_1_1757 or AP027764_1_1772 or AP027764_1_3145 or AP027764_1_3845 | -
rxn02379_c0: alpha-D-Hexose 1-phosphate 1,6-phosphomutase | alpha-D-Hexose 1-phosphate <-> alpha-D-Hexose 6-phosphate | cytosol | 5.4.2.2 | AP027764_1_1757 or AP027764_1_1772 or AP027764_1_3145 | -
rxn12204_c0: alpha-D-glucose 1,6-phosphomutase | Glucose-1-phosphate <-> beta-D-Glucose 6-phosphate | cytosol | 5.4.2.2 | AP027764_1_1757 or AP027764_1_1772 or AP027764_1_3145 | -
rxn15115_c0: D-Ribose 1,5-phosphomutase | Ribose 1-phosphate <-> alpha-D-Ribose 5-phosphate | cytosol | 5.4.2.2 | AP027764_1_1757 or AP027764_1_1772 or AP027764_1_3145 or AP027764_1_3845 | -

Genes: AP027764_1_112, AP027764_1_330, AP027764_1_1757, AP027764_1_1772, AP027764_1_3145, AP027764_1_3845, AP027764_1_1981